Model Exported from COBRA Toolbox (ssbio/Treponema_pallidum_Nichols): Glycerophospholipid metabolism
Organism: an organism or community that the file does not name
34 reactions and 5 genes.
The model file names no subsystems; reactions are grouped by the subsystem or pathway that their identifiers have in BiGG, VMH, KEGG or MetaCyc, so a group may be only a fragment of its pathway.

- H+ + Myristoyl-ACP + 1-tetradecanoyl-sn-glycerol 3-phosphate => ACP + 1,2-ditetradecanoyl-sn-glycerol 3-phosphate in the cytosol. 1-tetradecanoyl-sn-glycerol 3-phosphate O-acyltransferase (n-C14:0) (EC 2.3.1.51), encoded by TPANIC_RS01760.
- 1,2-ditetradecanoyl-sn-glycerol 3-phosphate + CTP => PPi + H+ + CDP-1,2-ditetradecanoylglycerol in the cytosol. CDP-diacylglycerol synthetase (n-C14:0) (EC 2.7.7.41), encoded by TPANIC_RS02970.
- Glycerol-3-phosphate + CDP-1,2-ditetradecanoylglycerol => CMP + Phosphatidylglycerophosphate ditetradecanoyl in the cytosol. Phosphatidylglycerol synthase (n-C14:0) (EC 2.7.8.5), encoded by TPANIC_RS01290.
- CMP + Phosphatidylglycerophosphate ditetradecanoyl => Glycerol-3-phosphate + CDP-1,2-ditetradecanoylglycerol in the cytosol. Phosphatidylglycerol synthase (n-C14:0) (EC 2.7.8.5), encoded by TPANIC_RS01290.
- Glycerol-3-phosphate + NADP => H+ + NADPH + Glycerone-phosphate in the cytosol. sn-Glycerol-3-phosphate:NADP+ 2-oxidoreductase (EC 1.1.1.94), encoded by TPANIC_RS04980.
- H+ + NADPH + Glycerone-phosphate => Glycerol-3-phosphate + NADP in the cytosol. sn-Glycerol-3-phosphate:NADP+ 2-oxidoreductase (EC 1.1.1.94), encoded by TPANIC_RS04980.
- Glycerol-3-phosphate + NAD => H+ + NADH + Glycerone-phosphate in the cytosol. sn-Glycerol-3-phosphate:NAD+ 2-oxidoreductase (EC 1.1.1.8, 1.1.1.94), encoded by TPANIC_RS04980.
- H+ + NADH + Glycerone-phosphate => Glycerol-3-phosphate + NAD in the cytosol. sn-Glycerol-3-phosphate:NAD+ 2-oxidoreductase (EC 1.1.1.8, 1.1.1.94), encoded by TPANIC_RS04980.
- Glycerol-3-phosphate + CDP-1,2-dihexadecanoylglycerol => CMP + Phosphatidylglycerophosphate dihexadecanoyl in the cytosol. Phosphatidylglycerol synthase (n-C16:0) (EC 2.7.8.5), encoded by TPANIC_RS01290.
- CMP + Phosphatidylglycerophosphate dihexadecanoyl => Glycerol-3-phosphate + CDP-1,2-dihexadecanoylglycerol in the cytosol. Phosphatidylglycerol synthase (n-C16:0) (EC 2.7.8.5), encoded by TPANIC_RS01290.
- Glycerol-3-phosphate + CDP-1,2-dioctadec-11-enoylglycerol => CMP + Phosphatidylglycerophosphate dioctadec-11-enoyl in the cytosol. Phosphatidylglycerol synthase (n-C18:1) (EC 2.7.8.5), encoded by TPANIC_RS01290.
- CMP + Phosphatidylglycerophosphate dioctadec-11-enoyl => Glycerol-3-phosphate + CDP-1,2-dioctadec-11-enoylglycerol in the cytosol. Phosphatidylglycerol synthase (n-C18:1) (EC 2.7.8.5), encoded by TPANIC_RS01290.
- Glycerol-3-phosphate + Dodecanoyl-ACP => ACP + 1-dodecanoyl-sn-glycerol 3-phosphate in the cytosol. glycerol-3-phosphate acyltransferase (C12:0) (EC 2.3.1.15), encoded by TPANIC_RS04000.
- Glycerol-3-phosphate + CDP-1,2-dioctadecanoylglycerol => CMP + Phosphatidylglycerophosphate dioctadecanoyl in the cytosol. Phosphatidylglycerol synthase (n-C18:0) (EC 2.7.8.5), encoded by TPANIC_RS01290.
- H2O + Phosphatidylglycerophosphate dioctadecanoyl => H+ + Phosphate + Phosphatidylglycerol dioctadecanoyl in the cytosol. phosphatidylglycerol phosphate phosphatase (n-C18:0) (EC 3.1.3.27), no gene assigned.
- CMP + Phosphatidylglycerophosphate dioctadecanoyl => Glycerol-3-phosphate + CDP-1,2-dioctadecanoylglycerol in the cytosol. Phosphatidylglycerol synthase (n-C18:0) (EC 2.7.8.5), encoded by TPANIC_RS01290.
- Glycerol-3-phosphate + CDP-1,2-ditetradec-7-enoylglycerol => CMP + Phosphatidylglycerophosphate ditetradec-7-enoyl in the cytosol. Phosphatidylglycerol synthase (n-C14:1) (EC 2.7.8.5), encoded by TPANIC_RS01290.
- CMP + Phosphatidylglycerophosphate ditetradec-7-enoyl => Glycerol-3-phosphate + CDP-1,2-ditetradec-7-enoylglycerol in the cytosol. Phosphatidylglycerol synthase (n-C14:1) (EC 2.7.8.5), encoded by TPANIC_RS01290.
- 2 H+ + Glycerol-3-phosphate + Tetradecenoyl-ACP => ACP + 1-tetradec-7-enoyl-sn-glycerol 3-phosphate in the cytosol. glycerol-3-phosphate acyltransferase (C14:1) (EC 2.3.1.15), encoded by TPANIC_RS04000.
- 2 H+ + Glycerol-3-phosphate + Palmitoyl-ACP => ACP + 1-hexadecanoyl-sn-glycerol 3-phosphate in the cytosol. glycerol-3-phosphate acyltransferase (C16:0) (EC 2.3.1.15), encoded by TPANIC_RS04000.
- Glycerol-3-phosphate + CDP-1,2-didodecanoylglycerol => CMP + Phosphatidylglycerophosphate didodecanoyl in the cytosol. Phosphatidylglycerol synthase (n-C12:0) (EC 2.7.8.5), encoded by TPANIC_RS01290.
- CMP + Phosphatidylglycerophosphate didodecanoyl => Glycerol-3-phosphate + CDP-1,2-didodecanoylglycerol in the cytosol. Phosphatidylglycerol synthase (n-C12:0) (EC 2.7.8.5), encoded by TPANIC_RS01290.
- Glycerol-3-phosphate + CDP-1,2-dihexadec-9-enoylglycerol => CMP + Phosphatidylglycerophosphate dihexadec-9-enoyl in the cytosol. Phosphatidylglycerol synthase (n-C16:1) (EC 2.7.8.5), encoded by TPANIC_RS01290.
- CMP + Phosphatidylglycerophosphate dihexadec-9-enoyl => Glycerol-3-phosphate + CDP-1,2-dihexadec-9-enoylglycerol in the cytosol. Phosphatidylglycerol synthase (n-C16:1) (EC 2.7.8.5), encoded by TPANIC_RS01290.
- L-Serine + CDP-1,2-dioctadecanoylglycerol => 2 H+ + CMP + phosphatidylserine dioctadecanoyl in the cytosol. Phosphatidylserine syntase (n-C18:0) (EC 2.7.8.8), no gene assigned.
- 2 H+ + phosphatidylserine dioctadecanoyl => CO2 + phosphatidylethanolamine dioctadecanoyl in the cytosol. Phosphatidylserine decarboxylase (n-C18:0) (EC 4.1.1.65), no gene assigned.
- CTP + 1,2-ditetradec-7-enoyl-sn-glycerol 3-phosphate => PPi + H+ + CDP-1,2-ditetradec-7-enoylglycerol in the cytosol. CDP-diacylglycerol synthetase (n-C14:1) (EC 2.7.7.41), encoded by TPANIC_RS02970.
- CTP + 1,2-didodecanoyl-sn-glycerol 3-phosphate => PPi + H+ + CDP-1,2-didodecanoylglycerol in the cytosol. CDP-diacylglycerol synthetase (n-C12:0) (EC 2.7.7.41), encoded by TPANIC_RS02970.
- CTP + 1,2-dihexadec-9-enoyl-sn-glycerol 3-phosphate => PPi + H+ + CDP-1,2-dihexadec-9-enoylglycerol in the cytosol. CDP-diacylglycerol synthetase (n-C16:1) (EC 2.7.7.41), encoded by TPANIC_RS02970.
- H+ + Octadecenoyl-ACP + 1-octadec-11-enoyl-sn-glycerol 3-phosphate => ACP + 1,2-dioctadec-11-enoyl-sn-glycerol 3-phosphate in the cytosol. 1-octadec-7-enoyl-sn-glycerol 3-phosphate O-acyltransferase (n-C18:1) (EC 2.3.1.51), encoded by TPANIC_RS01760.
- CTP + 1,2-dioctadec-11-enoyl-sn-glycerol 3-phosphate => PPi + H+ + CDP-1,2-dioctadec-11-enoylglycerol in the cytosol. CDP-diacylglycerol synthetase (n-C18:1) (EC 2.7.7.41), encoded by TPANIC_RS02970.
- CTP + 1,2-dihexadecanoyl-sn-glycerol 3-phosphate => PPi + H+ + CDP-1,2-dihexadecanoylglycerol in the cytosol. CDP-diacylglycerol synthetase (n-C16:0) (EC 2.7.7.41), encoded by TPANIC_RS02970.
- ATP + 1,2-Diacyl-sn-glycerol dioctadecanoyl => ADP + 1,2-dioctadecanoyl-sn-glycerol 3-phosphate in the cytosol. diacylglycerol kinase (n-C18:0) (EC 2.7.1.107), no gene assigned.
- CTP + 1,2-dioctadecanoyl-sn-glycerol 3-phosphate => PPi + H+ + CDP-1,2-dioctadecanoylglycerol in the cytosol. CDP-diacylglycerol synthetase (n-C18:0) (EC 2.7.7.41), encoded by TPANIC_RS02970.

Genes: TPANIC_RS04980, TPANIC_RS01760, TPANIC_RS02970, TPANIC_RS01290, TPANIC_RS04000